Biosynthesis of cofactors - Dendronephthya gigantea (soft corals)
KEGG pathway dgt01240
Organism: Dendronephthya gigantea (soft corals) (Eukaryotes > Animals > other Eumetazoa > Cnidarians)
Projected from a reference pathway through KEGG orthologs, so not all of it need apply to this organism.
Class: Pathway map

Heme biosynthesis, animals and fungi, glycine => heme (module M00868, complete in this genome):
Step 1: Glycine => 5-Aminolevulinate. Succinyl-CoA + Glycine <=> 5-Aminolevulinate + CoA + CO2 (R00830, EC 2.3.1.37). Catalysed by 5-aminolevulinate synthase: 114521902.
Step 2: 5-Aminolevulinate => Porphobilinogen. 2 5-Aminolevulinate <=> Porphobilinogen + 2 H2O (R00036, EC 4.2.1.24). Catalysed by porphobilinogen synthase: 114518906.
Step 3: Porphobilinogen => Hydroxymethylbilane. 4 Porphobilinogen + H2O <=> Hydroxymethylbilane + 4 Ammonia (R00084, EC 2.5.1.61). Catalysed by hydroxymethylbilane synthase: 114528139.
Step 4: Hydroxymethylbilane => Uroporphyrinogen III. Hydroxymethylbilane <=> Uroporphyrinogen III + H2O (R03165, EC 4.2.1.75). Catalysed by uroporphyrinogen-III synthase: 114530240.
Step 5: Uroporphyrinogen III => Coproporphyrinogen III. Uroporphyrinogen III <=> Coproporphyrinogen III + 4 CO2 (R03197, EC 4.1.1.37). Catalysed by uroporphyrinogen decarboxylase: 114536297.
Step 6: Coproporphyrinogen III => Protoporphyrinogen IX. Coproporphyrinogen III + Oxygen <=> Protoporphyrinogen IX + 2 CO2 + 2 H2O (R03220, EC 1.3.3.3). Catalysed by coproporphyrinogen III oxidase: 114523829.
Step 7: Protoporphyrinogen IX => Protoporphyrin. Protoporphyrinogen IX + 3 Oxygen <=> Protoporphyrin + 3 Hydrogen peroxide (R03222, EC 1.3.3.4). Catalysed by protoporphyrinogen/coproporphyrinogen III oxidase: 114536167, 114536841.
Step 8: Protoporphyrin => Heme. Protoporphyrin + Fe2+ <=> Heme + 2 H+ (R00310, EC 4.98.1.1). Catalysed by protoporphyrin/coproporphyrin ferrochelatase: 114521412.

Ubiquinone biosynthesis, eukaryotes, 4-hydroxybenzoate + polyprenyl-PP => ubiquinone (module M00128, complete in this genome):
Step 1: 4-Hydroxybenzoate + all-trans-Polyprenyl diphosphate => 4-Hydroxy-3-polyprenylbenzoate. all-trans-Polyprenyl diphosphate + 4-Hydroxybenzoate <=> 4-Hydroxy-3-polyprenylbenzoate + Diphosphate (R05000, EC 2.5.1.39). Catalysed by 4-hydroxybenzoate polyprenyltransferase: 114521377.
Step 2: 4-Hydroxy-3-polyprenylbenzoate => 3,4-Dihydroxy-5-polyprenylbenzoate. 4-Hydroxy-3-polyprenylbenzoate + 2 Reduced [2Fe-2S] ferredoxin + Oxygen + 2 H+ <=> 3,4-Dihydroxy-5-polyprenylbenzoate + 2 Oxidized [2Fe-2S] ferredoxin + H2O (R08770, EC 1.14.15.45). Catalysed by 4-hydroxy-3-polyprenylbenzoate 5-hydroxylase / 2-methoxy-6-polyprenylphenol 4-hydroxylase: 114522261.
Step 3: 3,4-Dihydroxy-5-polyprenylbenzoate => 3-Methoxy-4-hydroxy-5-polyprenylbenzoate. 3,4-Dihydroxy-5-polyprenylbenzoate + S-Adenosyl-L-methionine <=> 3-Methoxy-4-hydroxy-5-polyprenylbenzoate + S-Adenosyl-L-homocysteine (R08771, EC 2.1.1.114). Catalysed by polyprenyldihydroxybenzoate methyltransferase / 3-demethylubiquinol 3-O-methyltransferase: 114536662.
Step 4: 3-Methoxy-4-hydroxy-5-polyprenylbenzoate => 2-Polyprenyl-6-methoxyphenol. 3-Methoxy-4-hydroxy-5-polyprenylbenzoate <=> 2-Polyprenyl-6-methoxyphenol + CO2 (R08772, EC 4.1.1.130). Catalysed by 4-hydroxy-3-methoxy-5-polyprenylbenzoate decarboxylase: 114518947.
Step 5: 2-Polyprenyl-6-methoxyphenol => 2-Methoxy-6-all-trans-polyprenyl-1,4-benzoquinol. 2-Polyprenyl-6-methoxyphenol + 2 Reduced [2Fe-2S] ferredoxin + Oxygen + 2 H+ <=> 2-Methoxy-6-all-trans-polyprenyl-1,4-benzoquinol + 2 Oxidized [2Fe-2S] ferredoxin + H2O (R13426, EC 1.14.15.46). Catalysed by 4-hydroxy-3-polyprenylbenzoate 5-hydroxylase / 2-methoxy-6-polyprenylphenol 4-hydroxylase: 114522261.
Step 6: 2-Methoxy-6-all-trans-polyprenyl-1,4-benzoquinol => 5-Methoxy-2-methyl-3-(all-trans-polyprenyl)benzene-1,4-diol. S-Adenosyl-L-methionine + 2-Methoxy-6-all-trans-polyprenyl-1,4-benzoquinol <=> S-Adenosyl-L-homocysteine + 5-Methoxy-2-methyl-3-(all-trans-polyprenyl)benzene-1,4-diol (R09737, EC 2.1.1.201). Catalysed by 2-methoxy-6-polyprenyl-1,4-benzoquinol methylase: 114523610, 114543876.
Step 7: 5-Methoxy-2-methyl-3-(all-trans-polyprenyl)benzene-1,4-diol => 2-Polyprenyl-3-methyl-6-methoxy-1,4-benzoquinone. Reaction R13456. No gene is listed for this step.
Step 8: 2-Polyprenyl-3-methyl-6-methoxy-1,4-benzoquinone => 2-Polyprenyl-3-methyl-5-hydroxy-6-methoxy-1,4-benzoquinone. 2-Polyprenyl-3-methyl-6-methoxy-1,4-benzoquinone + NADH + Oxygen <=> 2-Polyprenyl-3-methyl-5-hydroxy-6-methoxy-1,4-benzoquinone + NAD+ + H2O (R13408, EC 1.14.13.253). Catalysed by 3-demethoxyubiquinone 3-hydroxylase (NADH): 114519264.
Step 9: 2-Polyprenyl-3-methyl-5-hydroxy-6-methoxy-1,4-benzoquinone => Ubiquinone. 2-Polyprenyl-3-methyl-5-hydroxy-6-methoxy-1,4-benzoquinone + S-Adenosyl-L-methionine <=> Ubiquinone + S-Adenosyl-L-homocysteine (R08781, EC 2.1.1.64). Catalysed by polyprenyldihydroxybenzoate methyltransferase / 3-demethylubiquinol 3-O-methyltransferase: 114536662.

Adenine ribonucleotide biosynthesis, IMP => ADP,ATP (module M00049, complete in this genome):
Step 1: IMP => N6-(1,2-Dicarboxyethyl)-AMP. GTP + IMP + L-Aspartate <=> GDP + Orthophosphate + N6-(1,2-Dicarboxyethyl)-AMP (R01135, EC 6.3.4.4). Catalysed by adenylosuccinate synthase: 114519918.
Step 2: N6-(1,2-Dicarboxyethyl)-AMP => AMP. N6-(1,2-Dicarboxyethyl)-AMP <=> Fumarate + AMP (R01083, EC 4.3.2.2). Catalysed by adenylosuccinate lyase: 114519619.
Step 3: AMP => ADP. ATP + AMP <=> 2 ADP (R00127, EC 2.7.4.3). Catalysed by adenylate kinase: 114522252, 114527438, 114530290; adenylate kinase: 114521289; adenylate/nucleoside-diphosphate kinase: 114535529. Alternatively: Nucleoside triphosphate + AMP <=> NDP + ADP (R00333, EC 2.7.4.10). Catalysed by nucleoside-triphosphate--adenylate kinase: 114527156.
Step 4: ADP => ATP. ATP + NDP <=> ADP + Nucleoside triphosphate (R00331, EC 2.7.4.6). Catalysed by nucleoside-diphosphate kinase: 114521400, 114528756, 114529995; adenylate/nucleoside-diphosphate kinase: 114535529.

Pyrimidine ribonucleotide biosynthesis, UMP => UDP/UTP,CDP/CTP (module M00052, complete in this genome):
Step 1: UMP <=> UDP. ATP + UMP <=> ADP + UDP (R00158, EC 2.7.4.14). Catalysed by UMP-CMP kinase: 114525019; UMP-CMP kinase 2, mitochondrial: 114515951, 114517631.
Step 2: UDP <=> UTP. ATP + UDP <=> ADP + UTP (R00156, EC 2.7.4.6). Catalysed by nucleoside-diphosphate kinase: 114521400, 114528756, 114529995; adenylate/nucleoside-diphosphate kinase: 114535529.
Step 3: UTP => CTP. ATP + UTP + Ammonia <=> ADP + Orthophosphate + CTP (R00571, EC 6.3.4.2). Catalysed by CTP synthase: 114533833. Alternatively: ATP + UTP + L-Glutamine + H2O <=> ADP + Orthophosphate + CTP + L-Glutamate (R00573, EC 6.3.4.2). Catalysed by CTP synthase: 114533833.
Step 4: CTP <=> CDP. ATP + CDP <=> ADP + CTP (R00570, EC 2.7.4.6). Catalysed by nucleoside-diphosphate kinase: 114521400, 114528756, 114529995; adenylate/nucleoside-diphosphate kinase: 114535529.

Coenzyme A biosynthesis, pantothenate => CoA (module M00120, complete in this genome):
Step 1: Pantothenate => D-4'-Phosphopantothenate. ATP + Pantothenate <=> ADP + D-4'-Phosphopantothenate (R03018, EC 2.7.1.33). Catalysed by type II pantothenate kinase: 114538041.
Step 2: D-4'-Phosphopantothenate => (R)-4'-Phosphopantothenoyl-L-cysteine. ATP + D-4'-Phosphopantothenate + L-Cysteine <=> AMP + Diphosphate + (R)-4'-Phosphopantothenoyl-L-cysteine (R04230, EC 6.3.2.51). Catalysed by phosphopantothenate---cysteine ligase (ATP): 114534012.
Step 3: (R)-4'-Phosphopantothenoyl-L-cysteine => Pantetheine 4'-phosphate. (R)-4'-Phosphopantothenoyl-L-cysteine <=> Pantetheine 4'-phosphate + CO2 (R03269, EC 4.1.1.36). Catalysed by phosphopantothenoylcysteine decarboxylase: 114534517, 114540400, 114541162.
Step 4: Pantetheine 4'-phosphate => Dephospho-CoA. ATP + Pantetheine 4'-phosphate <=> Diphosphate + Dephospho-CoA (R03035, EC 2.7.7.3). Catalysed by phosphopantetheine adenylyltransferase / dephospho-CoA kinase: 114517787.
Step 5: Dephospho-CoA => CoA. ATP + Dephospho-CoA <=> ADP + CoA (R00130, EC 2.7.1.24). Catalysed by phosphopantetheine adenylyltransferase / dephospho-CoA kinase: 114517787.

Molybdenum cofactor biosynthesis, GTP => molybdenum cofactor (module M00880, complete in this genome):
Step 1: GTP => (8S)-3',8-Cyclo-7,8-dihydroguanosine 5'-triphosphate. GTP + S-Adenosyl-L-methionine + Reduced acceptor <=> (8S)-3',8-Cyclo-7,8-dihydroguanosine 5'-triphosphate + 5'-Deoxyadenosine + L-Methionine + Acceptor (R09394, EC 4.1.99.22). Catalysed by GTP 3',8-cyclase / cyclic pyranopterin monophosphate synthase: 114517860.
Step 2: (8S)-3',8-Cyclo-7,8-dihydroguanosine 5'-triphosphate => Precursor Z. (8S)-3',8-Cyclo-7,8-dihydroguanosine 5'-triphosphate + H2O <=> Precursor Z + Diphosphate (R11372, EC 4.6.1.17). Catalysed by GTP 3',8-cyclase / cyclic pyranopterin monophosphate synthase: 114517860.
Step 3: Precursor Z => Molybdopterin. Precursor Z + 2 Thiocarboxy-[sulfur-carrier protein] <=> Molybdopterin + 2 Sulfur-carrier protein (R09395, EC 2.8.1.12). Catalysed by molybdopterin synthase catalytic subunit: 114522519.
Step 4: Molybdopterin => Adenylated molybdopterin. ATP + Molybdopterin <=> Diphosphate + Adenylated molybdopterin (R09726, EC 2.7.7.75). Catalysed by gephyrin: 114522233.
Step 5: Adenylated molybdopterin => Molybdoenzyme molybdenum cofactor. Adenylated molybdopterin + Molybdate <=> Molybdoenzyme molybdenum cofactor + AMP + H2O (R09735, EC 2.10.1.1). Catalysed by gephyrin: 114522233.

C1-unit interconversion, eukaryotes (module M00141, complete in this genome):
Step 1: Tetrahydrofolate => 5,10-Methylenetetrahydrofolate. 5,10-Methylenetetrahydrofolate + Glycine + H2O <=> Tetrahydrofolate + L-Serine (R00945, EC 2.1.2.1). Catalysed by glycine hydroxymethyltransferase: 114519981, 114539432, 114539433.
Step 2: 5,10-Methylenetetrahydrofolate <=> 5,10-Methenyltetrahydrofolate. 5,10-Methylenetetrahydrofolate + NADP+ <=> 5,10-Methenyltetrahydrofolate + NADPH (R01220, EC 1.5.1.5). Catalysed by methylenetetrahydrofolate dehydrogenase (NADP+) / methenyltetrahydrofolate cyclohydrolase / formyltetrahydrofolate synthetase: 114531584.
Step 3: 5,10-Methenyltetrahydrofolate <=> 10-Formyltetrahydrofolate. 5,10-Methenyltetrahydrofolate + H2O <=> 10-Formyltetrahydrofolate + H+ (R01655, EC 3.5.4.9). Catalysed by methylenetetrahydrofolate dehydrogenase (NADP+) / methenyltetrahydrofolate cyclohydrolase / formyltetrahydrofolate synthetase: 114531584.
Step 4: 10-Formyltetrahydrofolate => Tetrahydrofolate. Tetrahydrofolate + Formate + ATP <=> ADP + Orthophosphate + 10-Formyltetrahydrofolate (R00943, EC 6.3.4.3). Catalysed by methylenetetrahydrofolate dehydrogenase (NADP+) / methenyltetrahydrofolate cyclohydrolase / formyltetrahydrofolate synthetase: 114531584.

Lipoic acid biosynthesis, animals and bacteria, octanoyl-ACP => dihydrolipoyl-H => dihydrolipoyl-E2 (module M00883, complete in this genome):
Step 1: Octanoyl-[acp] => [Glycine cleavage system H]-N6-octanoyl-L-lysine. Octanoyl-[acp] + Glycine cleavage system H <=> [Glycine cleavage system H]-N6-octanoyl-L-lysine + Acyl-carrier protein (R12428, EC 2.3.1.181). Catalysed by lipoyl(octanoyl) transferase 2: 114524797.
Step 2: [Glycine cleavage system H]-N6-octanoyl-L-lysine => Dihydrolipoylprotein. [Glycine cleavage system H]-N6-octanoyl-L-lysine + [Fe-S] cluster scaffold protein carrying a [4Fe-4S]2+ cluster + 2 S-Adenosyl-L-methionine + 2 Reduced [2Fe-2S] ferredoxin + 8 H+ <=> Dihydrolipoylprotein + [Fe-S] cluster scaffold protein + 2 Hydrogen sulfide + 4 Fe2+ + 2 L-Methionine + 2 5'-Deoxyadenosine + 2 Oxidized [2Fe-2S] ferredoxin (R12424, EC 2.8.1.8). Catalysed by lipoyl synthase: 114523846.
Step 3: Dihydrolipoylprotein => Enzyme N6-(dihydrolipoyl)lysine. Dihydrolipoylprotein + Lipoyl-carrier protein E2 <=> Glycine cleavage system H + Enzyme N6-(dihydrolipoyl)lysine (R12432, EC 2.3.1.204). Catalysed by lipoyltransferase 1: 114532593.

Glutathione biosynthesis, glutamate => glutathione (module M00118, complete in this genome):
Step 1: L-Glutamate => gamma-L-Glutamyl-L-cysteine. ATP + L-Glutamate + L-Cysteine <=> ADP + Orthophosphate + gamma-L-Glutamyl-L-cysteine (R00894, EC 6.3.2.2). Catalysed by glutamate---cysteine ligase catalytic subunit: 114528551; glutamate---cysteine ligase regulatory subunit: 114519139.
Step 2: gamma-L-Glutamyl-L-cysteine => Glutathione. ATP + gamma-L-Glutamyl-L-cysteine + Glycine <=> ADP + Orthophosphate + Glutathione (R00497, EC 6.3.2.3). Catalysed by glutathione synthase: 114532726.

NAD biosynthesis, tryptophan => quinolinate => NAD (module M00912, partly present):
Step 1: L-Tryptophan => L-Formylkynurenine. L-Tryptophan + Oxygen <=> L-Formylkynurenine (R00678, EC 1.13.11.11, 1.13.11.52). Catalysed by tryptophan 2,3-dioxygenase: 114521336; indoleamine 2,3-dioxygenase: 114538136, 114539262, 114539439, 114544431.
Step 2: L-Formylkynurenine => L-Kynurenine. L-Formylkynurenine + H2O <=> Formate + L-Kynurenine (R01959, EC 3.5.1.9). Catalysed by arylformamidase: 114519045.
Step 3: L-Kynurenine => 3-Hydroxy-L-kynurenine. L-Kynurenine + Oxygen + NADPH + H+ <=> 3-Hydroxy-L-kynurenine + NADP+ + H2O (R01960, EC 1.14.13.9). Catalysed by kynurenine 3-monooxygenase: 114517663.
Step 4: 3-Hydroxy-L-kynurenine => 3-Hydroxyanthranilate. Reaction R02668. No gene is listed for this step.
Step 5: 3-Hydroxyanthranilate => 2-Amino-3-carboxymuconate semialdehyde. 3-Hydroxyanthranilate + Oxygen <=> 2-Amino-3-carboxymuconate semialdehyde (R02665, EC 1.13.11.6). Catalysed by 3-hydroxyanthranilate 3,4-dioxygenase: 114532460.
Step 6: 2-Amino-3-carboxymuconate semialdehyde => Quinolinate. Quinolinate + H2O <=> 2-Amino-3-carboxymuconate semialdehyde (R04293). Non-enzymatic.
Step 7: Quinolinate => Nicotinate D-ribonucleotide. Nicotinate D-ribonucleotide + Diphosphate + CO2 <=> Quinolinate + 5-Phospho-alpha-D-ribose 1-diphosphate (R03348, EC 2.4.2.19). Catalysed by nicotinate-nucleotide pyrophosphorylase (carboxylating): 114525406.
Step 8: Nicotinate D-ribonucleotide => Deamino-NAD+. ATP + Nicotinate D-ribonucleotide <=> Diphosphate + Deamino-NAD+ (R03005, EC 2.7.7.1, 2.7.7.18). Catalysed by nicotinamide mononucleotide adenylyltransferase: 114515753.
Step 9: Deamino-NAD+ => NAD+. ATP + Deamino-NAD+ + L-Glutamine + H2O <=> AMP + Diphosphate + NAD+ + L-Glutamate (R00257, EC 6.3.5.1). Catalysed by NAD+ synthase (glutamine-hydrolysing): 114521125.

Ascorbate biosynthesis, animals, glucose-1P => ascorbate (module M00129, partly present):
Step 1: D-Glucose 1-phosphate => UDP-glucose. UTP + D-Glucose 1-phosphate <=> Diphosphate + UDP-glucose (R00289, EC 2.7.7.9). Catalysed by UTP--glucose-1-phosphate uridylyltransferase: 114520031, 114542511.
Step 2: UDP-glucose => UDP-glucuronate. UDP-glucose + H2O + 2 NAD+ <=> UDP-glucuronate + 2 NADH + 2 H+ (R00286, EC 1.1.1.22). Catalysed by UDPglucose 6-dehydrogenase: 114518035.
Step 3: UDP-glucuronate => beta-D-Glucuronoside. UDP-glucuronate + ROH <=> UDP + beta-D-Glucuronoside (R01383, EC 2.4.1.17). Catalysed by glucuronosyltransferase: 114520724, 114520725, 114520726, 114520727, 114520728, 114523554, 114537783, 114537784, 114537939, 114537940.
Step 4: beta-D-Glucuronoside => D-Glucuronate. H2O + beta-D-Glucuronoside <=> D-Glucuronate + Alcohol (R01478, EC 3.2.1.31). Catalysed by beta-glucuronidase: 114520435.
Step 5: D-Glucuronate => L-Gulonate. L-Gulonate + NADP+ <=> D-Glucuronate + NADPH + H+ (R01481, EC 1.1.1.2). Catalysed by alcohol dehydrogenase (NADP+): 114526247, 114539805.
Step 6: L-Gulonate => L-Gulono-1,4-lactone. Reaction R02933. No gene is listed for this step.
Step 7: L-Gulono-1,4-lactone => Ascorbate. L-Gulono-1,4-lactone + Oxygen <=> L-xylo-Hexulonolactone + Hydrogen peroxide (R03184, EC 1.1.3.8). Catalysed by L-gulonolactone oxidase: 114518388. Then: Ascorbate <=> L-xylo-Hexulonolactone (R00647). Non-enzymatic. Alternatively: L-Gulono-1,4-lactone + Oxygen <=> Ascorbate + Hydrogen peroxide (R10053, EC 1.1.3.8). Catalysed by L-gulonolactone oxidase: 114518388.

De novo pyrimidine biosynthesis, glutamine (+ PRPP) => UMP (module M00051, partly present):
Step 1: L-Glutamine => Carbamoyl phosphate. 2 ATP + L-Glutamine + HCO3- + H2O <=> 2 ADP + Orthophosphate + L-Glutamate + Carbamoyl phosphate (R00575, EC 6.3.5.5). Catalysed by carbamoyl-phosphate synthase / aspartate carbamoyltransferase / dihydroorotase: 114535055, 114537690.
Step 2: Carbamoyl phosphate => N-Carbamoyl-L-aspartate. Carbamoyl phosphate + L-Aspartate <=> Orthophosphate + N-Carbamoyl-L-aspartate (R01397, EC 2.1.3.2). Catalysed by carbamoyl-phosphate synthase / aspartate carbamoyltransferase / dihydroorotase: 114535055, 114537690.
Step 3: N-Carbamoyl-L-aspartate => (S)-Dihydroorotate. (S)-Dihydroorotate + H2O <=> N-Carbamoyl-L-aspartate (R01993, EC 3.5.2.3). Catalysed by carbamoyl-phosphate synthase / aspartate carbamoyltransferase / dihydroorotase: 114535055, 114537690.
Step 4: (S)-Dihydroorotate => Orotate. (S)-Dihydroorotate + Quinone <=> Orotate + Hydroquinone (R01868, EC 1.3.5.2). Catalysed by dihydroorotate dehydrogenase: 114516759.
Step 5: Orotate + 5-Phospho-alpha-D-ribose 1-diphosphate => Orotidine 5'-phosphate. Orotidine 5'-phosphate + Diphosphate <=> Orotate + 5-Phospho-alpha-D-ribose 1-diphosphate (R01870, EC 2.4.2.10). Catalysed by uridine monophosphate synthetase: 114521879.
Step 6: Orotidine 5'-phosphate => UMP. Orotidine 5'-phosphate <=> UMP + CO2 (R00965, EC 4.1.1.23). Catalysed by uridine monophosphate synthetase: 114521879.

Heme biosynthesis, bacteria, glutamyl-tRNA => coproporphyrin III => heme (module M00926, partly present):
Step 1: L-Glutamyl-tRNA(Glu) => (S)-4-Amino-5-oxopentanoate. Reaction R04109. No gene is listed for this step.
Step 2: (S)-4-Amino-5-oxopentanoate => 5-Aminolevulinate. Reaction R02272. No gene is listed for this step.
Step 3: 5-Aminolevulinate => Porphobilinogen. Reaction R00036 (114518906), as in step 2 of module M00868.
Step 4: Porphobilinogen => Hydroxymethylbilane. Reaction R00084 (114528139), as in step 3 of module M00868.
Step 5: Hydroxymethylbilane => Uroporphyrinogen III. Reaction R03165 (114530240), as in step 4 of module M00868.
Step 6: Uroporphyrinogen III => Coproporphyrinogen III. Reaction R03197 (114536297), as in step 5 of module M00868.
Step 7: Coproporphyrinogen III => Coproporphyrin III. Coproporphyrinogen III + 3 Oxygen <=> Coproporphyrin III + 3 Hydrogen peroxide (R04178, EC 1.3.3.15). Catalysed by protoporphyrinogen/coproporphyrinogen III oxidase: 114536167, 114536841.
Step 8: Coproporphyrin III => Fe-coproporphyrin III. Fe-coproporphyrin III + 2 H+ <=> Coproporphyrin III + Fe2+ (R11329, EC 4.99.1.9). Catalysed by protoporphyrin/coproporphyrin ferrochelatase: 114521412.
Step 9: Fe-coproporphyrin III => Heme. Reaction R11522. No gene is listed for this step.

NAD biosynthesis, aspartate => quinolinate => NAD (module M00115, partly present):
Step 1: L-Aspartate => Iminoaspartate. L-Aspartate + NAD+ <=> Iminoaspartate + NADH + H+ (R07410, EC 1.4.1.21). Catalysed by aspartate dehydrogenase: 114520534, 114538257. Alternatively: L-Aspartate + NADP+ <=> Iminoaspartate + NADPH + H+ (R07407, EC 1.4.1.21). Catalysed by aspartate dehydrogenase: 114520534, 114538257.
Step 2: Iminoaspartate => Quinolinate. Reaction R04292. No gene is listed for this step.
Step 3: Quinolinate => Nicotinate D-ribonucleotide. Reaction R03348 (114525406), as in step 7 of module M00912.
Step 4: Nicotinate D-ribonucleotide => Deamino-NAD+. Reaction R03005 (114515753), as in step 8 of module M00912.
Step 5: Deamino-NAD+ => NAD+. Reaction R00257 (114521125), as in step 9 of module M00912.

Lipoic acid biosynthesis, plants and bacteria, octanoyl-ACP => dihydrolipoyl-E2/H (module M00881, partly present):
Step 1: Octanoyl-[acp] => [Lipoyl-carrier protein E2]-N6-octanoyl-L-lysine. Octanoyl-[acp] + Lipoyl-carrier protein E2 <=> [Lipoyl-carrier protein E2]-N6-octanoyl-L-lysine + Acyl-carrier protein (R12427, EC 2.3.1.181). Catalysed by lipoyltransferase 1: 114532593.
Step 2: [Lipoyl-carrier protein E2]-N6-octanoyl-L-lysine => Enzyme N6-(dihydrolipoyl)lysine. [Lipoyl-carrier protein E2]-N6-octanoyl-L-lysine + [Fe-S] cluster scaffold protein carrying a [4Fe-4S]2+ cluster + 2 S-Adenosyl-L-methionine + 2 Reduced [2Fe-2S] ferredoxin + 8 H+ <=> Enzyme N6-(dihydrolipoyl)lysine + [Fe-S] cluster scaffold protein + 2 Hydrogen sulfide + 4 Fe2+ + 2 L-Methionine + 2 5'-Deoxyadenosine + 2 Oxidized [2Fe-2S] ferredoxin (R12423, EC 2.8.1.8). Catalysed by lipoyl synthase: 114523846.
Step 3: From the substrate of step 1: Octanoyl-[acp] => [Glycine cleavage system H]-N6-octanoyl-L-lysine. Reaction R12428 (114524797), as in step 1 of module M00883.
Step 4: [Glycine cleavage system H]-N6-octanoyl-L-lysine => Dihydrolipoylprotein. Reaction R12424 (114523846), as in step 2 of module M00883.

Further reactions:
L-Glutamate => L-Glutamyl-tRNA(Glu). tRNA(Glu) + L-Glutamate + ATP <=> L-Glutamyl-tRNA(Glu) + Diphosphate + AMP (R05578, EC 6.1.1.17). Catalysed by bifunctional glutamyl/prolyl-tRNA synthetase: 114517403.
Malonyl-[acp] methyl ester => 3-Ketoglutaryl-[acp] methyl ester. Malonyl-[acp] methyl ester + Malonyl-[acyl-carrier protein] <=> 3-Ketoglutaryl-[acp] methyl ester + CO2 + Acyl-carrier protein (R10115, EC 2.3.1.179). Catalysed by 3-oxoacyl-[acyl-carrier-protein] synthase II: 114536511.
Glutaryl-[acp] methyl ester => 3-Ketopimeloyl-[acp] methyl ester. Glutaryl-[acp] methyl ester + Malonyl-[acyl-carrier protein] <=> 3-Ketopimeloyl-[acp] methyl ester + CO2 + Acyl-carrier protein (R10119, EC 2.3.1.179). Catalysed by 3-oxoacyl-[acyl-carrier-protein] synthase II: 114536511.
Riboflavin => FMN. ATP + Riboflavin <=> ADP + FMN (R00549, EC 2.7.1.26). Catalysed by riboflavin kinase: 114522853.
FMN => FAD. ATP + FMN <=> Diphosphate + FAD (R00161, EC 2.7.7.2). Catalysed by FAD synthetase: 114524830.
5-Methoxy-2-methyl-3-(all-trans-polyprenyl)benzene-1,4-diol => 3-Demethylubiquinol. 5-Methoxy-2-methyl-3-(all-trans-polyprenyl)benzene-1,4-diol + Reduced acceptor + Oxygen <=> 3-Demethylubiquinol + Acceptor + H2O (R12067, EC 1.14.99.60). Catalysed by 3-demethoxyubiquinol 3-hydroxylase: 114519264.
Cob(II)yrinate a,c diamide => Adenosyl cobyrinate a,c diamide. 2 ATP + 2 Cob(II)yrinate a,c diamide + [Reduced NADPH---hemoprotein reductase] <=> 2 Triphosphate + 2 Adenosyl cobyrinate a,c diamide + [Oxidized NADPH---hemoprotein reductase] (R12184, EC 2.5.1.17). Catalysed by cob(I)alamin adenosyltransferase: 114520608.
D-Fructose 6-phosphate => D-Mannose 6-phosphate. D-Mannose 6-phosphate <=> D-Fructose 6-phosphate (R00772, EC 5.3.1.8). Catalysed by mannose-6-phosphate isomerase: 114531949.
D-Mannose 6-phosphate <=> D-Mannose 1-phosphate (R01818, EC 5.4.2.8). Catalysed by phosphomannomutase: 114519294.
D-Mannose 1-phosphate => GDP-mannose. GTP + D-Mannose 1-phosphate <=> Diphosphate + GDP-mannose (R00885, EC 2.7.7.13). Catalysed by mannose-1-phosphate guanylyltransferase: 114521815, 114525678.
Dihydropteroate => Dihydrofolate. ATP + Dihydropteroate + L-Glutamate <=> ADP + Orthophosphate + Dihydrofolate (R02237, EC 6.3.2.17). Catalysed by folylpolyglutamate synthase: 114530922, 114530962.
Dihydrofolate <=> Tetrahydrofolate. Tetrahydrofolate + NAD+ <=> Dihydrofolate + NADH + H+ (R00936, EC 1.5.1.3). Catalysed by dihydrofolate reductase: 114525450.
Dihydrofolate <=> Tetrahydrofolate. Tetrahydrofolate + NADP+ <=> Dihydrofolate + NADPH + H+ (R00939, EC 1.5.1.3). Catalysed by dihydrofolate reductase: 114525450.
2-Oxo-3-hydroxy-4-phosphobutanoate <=> O-Phospho-4-hydroxy-L-threonine. O-Phospho-4-hydroxy-L-threonine + 2-Oxoglutarate <=> 2-Oxo-3-hydroxy-4-phosphobutanoate + L-Glutamate (R05085, EC 2.6.1.52). Catalysed by phosphoserine aminotransferase: 114522875.
Pyridoxine phosphate => Pyridoxal phosphate. Pyridoxine phosphate + Oxygen <=> Hydrogen peroxide + Pyridoxal phosphate (R00278, EC 1.4.3.5). Catalysed by pyridoxamine 5'-phosphate oxidase: 114517275.
Thiamin monophosphate => Thiamine. Thiamin monophosphate + H2O <=> Thiamine + Orthophosphate (R02135, EC 3.1.3.1, 3.1.3.100). Catalysed by alkaline phosphatase: 114518258, 114530069, 114530070; thiamine phosphate phosphatase / amino-HMP aminohydrolase: 114529074.
Thiamine => Thiamin diphosphate. ATP + Thiamine <=> AMP + Thiamin diphosphate (R00619, EC 2.7.6.2). Catalysed by thiamine pyrophosphokinase: 114528550.
L-Valine <=> 3-Methyl-2-oxobutanoic acid. L-Valine + 2-Oxoglutarate <=> 3-Methyl-2-oxobutanoic acid + L-Glutamate (R01214, EC 2.6.1.42). Catalysed by branched-chain amino acid aminotransferase: 114531496.
3-Aminopropanal => beta-Alanine. 3-Aminopropanal + NAD+ + H2O <=> beta-Alanine + NADH + H+ (R00904, EC 1.2.1.3). Catalysed by aldehyde dehydrogenase (NAD+): 114521378, 114521496, 114523193, 114530915.
D-Ribose 5-phosphate + D-Glyceraldehyde 3-phosphate + L-Glutamine => Pyridoxal phosphate. D-Ribose 5-phosphate + D-Glyceraldehyde 3-phosphate + L-Glutamine <=> Pyridoxal phosphate + L-Glutamate + 3 H2O + Orthophosphate (R10089, EC 4.3.3.6). Catalysed by pyridoxal 5'-phosphate synthase pdxS subunit: 114523841; pyridoxal 5'-phosphate synthase pdxT subunit: 114523842.
7,8-Dihydroneopterin 3'-triphosphate => 7,8-Dihydroneopterin. 7,8-Dihydroneopterin 3'-triphosphate + 3 H2O <=> 7,8-Dihydroneopterin + 3 Orthophosphate (R04620, EC 3.1.3.1). Catalysed by alkaline phosphatase: 114518258, 114530069, 114530070; alkaline phosphatase D: 114515866.
Phylloquinol => Vitamin K1 epoxide. Gla protein + Vitamin K1 epoxide + H2O <=> Gla protein precursor + Phylloquinol + CO2 + Oxygen (R05144, EC 4.1.1.90). Catalysed by vitamin K-dependent gamma-carboxylase: 114527632, 114540605.
Vitamin K1 epoxide => Phylloquinone. Phylloquinone + Oxidized dithiothreitol + H2O <=> Vitamin K1 epoxide + Dithiothreitol (R03511, EC 1.17.4.4). Catalysed by vitamin-K-epoxide reductase (warfarin-sensitive): 114520441.
Heme => Heme O. Heme + H2O + trans,trans-Farnesyl diphosphate <=> Heme O + Diphosphate (R07411, EC 2.5.1.141). Catalysed by heme o synthase: 114541718, 114544094.
Heme O => Heme A. Heme O + H2O + 2 Acceptor <=> Heme A + 2 Reduced acceptor (R07412, EC 1.17.99.9). Catalysed by heme a synthase: 114516076.
GTP => 7,8-Dihydroneopterin 3'-triphosphate. GTP + H2O <=> 7,8-Dihydroneopterin 3'-triphosphate + Formate (R00424, EC 3.5.4.16). Catalysed by GTP cyclohydrolase IA: 114532559.
7,8-Dihydroneopterin 3'-triphosphate => 6-Pyruvoyltetrahydropterin. 7,8-Dihydroneopterin 3'-triphosphate <=> 6-Pyruvoyltetrahydropterin + Triphosphate (R04286, EC 4.2.3.12). Catalysed by 6-pyruvoyltetrahydropterin/6-carboxytetrahydropterin synthase: 114525929.
6-Pyruvoyltetrahydropterin => Tetrahydrobiopterin. Tetrahydrobiopterin + 2 NADP+ <=> 6-Pyruvoyltetrahydropterin + 2 NADPH + 2 H+ (R08208, EC 1.1.1.153). Catalysed by sepiapterin reductase: 114528637.
Menaquinol => 2,3-Epoxymenaquinone. 2,3-Epoxymenaquinone + Gla protein + H2O <=> Menaquinol + Gla protein precursor + CO2 + Oxygen (R09991, EC 4.1.1.90). Catalysed by vitamin K-dependent gamma-carboxylase: 114527632, 114540605.
2,3-Epoxymenaquinone => Menaquinone. 2,3-Epoxymenaquinone + Dithiothreitol <=> Menaquinone + Oxidized dithiothreitol + H2O (R09992, EC 1.17.4.4). Catalysed by vitamin-K-epoxide reductase (warfarin-sensitive): 114520441.
NAD+ => NADP+. ATP + NAD+ <=> ADP + NADP+ (R00104, EC 2.7.1.23). Catalysed by NAD+ kinase: 114518534.
Dihydrofolate <=> Folate. Dihydrofolate + NAD+ <=> Folate + NADH + H+ (R02235, EC 1.5.1.3). Catalysed by dihydrofolate reductase: 114525450.
Folate => Tetrahydrofolate. Tetrahydrofolate + 2 NAD+ <=> Folate + 2 NADH + 2 H+ (R00937, EC 1.5.1.3). Catalysed by dihydrofolate reductase: 114525450.
Tetrahydrofolate <=> THF-L-glutamate. ATP + Tetrahydrofolate + L-Glutamate <=> ADP + Orthophosphate + THF-L-glutamate (R00942, EC 6.3.2.17). Catalysed by folylpolyglutamate synthase: 114530922, 114530962.
Folate => Tetrahydrofolate. Tetrahydrofolate + 2 NADP+ <=> Folate + 2 NADPH + 2 H+ (R00940, EC 1.5.1.3). Catalysed by dihydrofolate reductase: 114525450.
Dihydrofolate <=> Folate. Dihydrofolate + NADP+ <=> Folate + NADPH + H+ (R02236, EC 1.5.1.3). Catalysed by dihydrofolate reductase: 114525450.
5-(2-Hydroxyethyl)-4-methylthiazole => 4-Methyl-5-(2-phosphooxyethyl)thiazole. ATP + 5-(2-Hydroxyethyl)-4-methylthiazole <=> ADP + 4-Methyl-5-(2-phosphooxyethyl)thiazole (R04448, EC 2.7.1.50). Catalysed by hydroxyethylthiazole kinase: 114517471, 114544037.
Enzyme N6-(dihydrolipoyl)lysine <=> Enzyme N6-(lipoyl)lysine. Enzyme N6-(dihydrolipoyl)lysine + NAD+ <=> Enzyme N6-(lipoyl)lysine + NADH + H+ (R07618, EC 1.8.1.4). Catalysed by dihydrolipoyl dehydrogenase: 114521513.
Pyridoxal <=> Pyridoxal phosphate. Pyridoxal phosphate + H2O <=> Pyridoxal + Orthophosphate (R00173, EC 3.1.3.74). Catalysed by pyridoxal phosphate phosphatase PHOSPHO2: 114524566.
Pyridoxal <=> Pyridoxal phosphate. ATP + Pyridoxal <=> ADP + Pyridoxal phosphate (R00174, EC 2.7.1.35). Catalysed by pyridoxine kinase: 114533954.
L-Methionine => S-Adenosyl-L-methionine. Orthophosphate + Diphosphate + S-Adenosyl-L-methionine <=> ATP + L-Methionine + H2O (R00177, EC 2.5.1.6). Catalysed by S-adenosylmethionine synthetase: 114522994.
Nicotinate => Nicotinate D-ribonucleotide. Nicotinate D-ribonucleotide + Diphosphate + ADP + Orthophosphate <=> Nicotinate + 5-Phospho-alpha-D-ribose 1-diphosphate + ATP + H2O + H+ (R01724, EC 6.3.4.21). Catalysed by nicotinate phosphoribosyltransferase: 114527698.
Cob(I)alamin => Cobamide coenzyme. ATP + Cob(I)alamin <=> Triphosphate + Cobamide coenzyme (R01492, EC 2.5.1.17). Catalysed by cob(I)alamin adenosyltransferase: 114520608.
Pyridoxine <=> Pyridoxine phosphate. ATP + Pyridoxine <=> ADP + Pyridoxine phosphate (R01909, EC 2.7.1.35). Catalysed by pyridoxine kinase: 114533954.
Pyridoxine <=> Pyridoxine phosphate. Pyridoxine + Orthophosphate <=> Pyridoxine phosphate + H2O (R01911, EC 3.1.3.74). Catalysed by pyridoxal phosphate phosphatase PHOSPHO2: 114524566.
Retinol <=> Retinal. Retinol + NAD+ <=> Retinal + NADH + H+ (R02124, EC 1.1.1.105). Catalysed by all-trans-retinol dehydrogenase (NAD+): 114518366, 114527558, 114527573.
3-(4-Hydroxyphenyl)pyruvate => Homogentisate. 3-(4-Hydroxyphenyl)pyruvate + Oxygen <=> Homogentisate + CO2 (R02521, EC 1.13.11.27). Catalysed by 4-hydroxyphenylpyruvate dioxygenase: 114538229.
L-Cysteine => [Enzyme]-S-sulfanylcysteine. [Enzyme]-cysteine + L-Cysteine <=> [Enzyme]-S-sulfanylcysteine + L-Alanine (R07460, EC 2.8.1.7). Catalysed by cysteine desulfurase: 114516520.
Retinol <=> Retinal. Retinol + NADP+ <=> Retinal + NADPH + H+ (R08379, EC 1.1.1.300). Catalysed by retinol dehydrogenase 12: 114519268, 114526949, 114530014, 114531946, 114537816.
7,8-Dihydrobiopterin => Tetrahydrobiopterin. Tetrahydrobiopterin + NADP+ <=> 7,8-Dihydrobiopterin + NADPH + H+ (R11765, EC 1.5.1.3). Catalysed by dihydrofolate reductase: 114525450.
THF-polyglutamate <=> THF-polyglutamate. ATP + THF-polyglutamate(n) + L-Glutamate <=> ADP + Orthophosphate + THF-polyglutamate(n+1) (R04241, EC 6.3.2.17). Catalysed by folylpolyglutamate synthase: 114530922, 114530962.
THF-polyglutamate => Tetrahydrofolate. THF-polyglutamate + (n-1) H2O <=> Tetrahydrofolate + (n-1) L-Glutamate (R04242, EC 3.4.19.9). Catalysed by gamma-glutamyl hydrolase: 114518074, 114524118, 114524495, 114537983.

Modules complete in this genome:
Ubiquinone biosynthesis, eukaryotes, 4-hydroxybenzoate + polyprenyl-PP => ubiquinone (M00128)
Adenine ribonucleotide biosynthesis, IMP => ADP,ATP (M00049)
Pyrimidine ribonucleotide biosynthesis, UMP => UDP/UTP,CDP/CTP (M00052)
C1-unit interconversion, eukaryotes (M00141)
Glutathione biosynthesis, glutamate => glutathione (M00118)
Coenzyme A biosynthesis, pantothenate => CoA (M00120)
Heme biosynthesis, animals and fungi, glycine => heme (M00868)
Tetrahydrobiopterin biosynthesis, GTP => BH4 (M00842)
Lipoic acid biosynthesis, eukaryotes, octanoyl-ACP => dihydrolipoyl-H (M00882)
Lipoic acid biosynthesis, animals and bacteria, octanoyl-ACP => dihydrolipoyl-H => dihydrolipoyl-E2 (M00883)
Molybdenum cofactor biosynthesis, GTP => molybdenum cofactor (M00880)
Pyridoxal phosphate biosynthesis, R5P + glyceraldehyde-3P + glutamine => pyridoxal-P (M00916)
